Pathway: Nucleotide metabolism - Campylobacter californiensis
KEGG pathway ccaq01232
Organism: Campylobacter californiensis (Prokaryotes > Bacteria > Campylobacterota > Campylobacter)
Derived from the reference map by orthology, which does not show that the pathway is active here.
Class: Pathway map

## Deoxyribonucleotide biosynthesis, ADP/GDP/CDP/UDP => dATP/dGTP/dCTP/dUTP (module M00053, complete in this genome)
1) ADP => dADP. dADP + Thioredoxin disulfide + H2O <=> Thioredoxin + ADP (R02017, EC 1.17.4.1). Catalysed by ribonucleoside-diphosphate reductase alpha chain: nrdA (CCAL_0152); ribonucleoside-diphosphate reductase beta chain: nrdB (CCAL_1717).
2) dADP <=> dATP. ATP + dADP <=> ADP + dATP (R01137, EC 2.7.4.6). Catalysed by nucleoside-diphosphate kinase: ndk (CCAL_1480).
3) New starting compound: GDP => dGDP. dGDP + Thioredoxin disulfide + H2O <=> GDP + Thioredoxin (R02019, EC 1.17.4.1). Catalysed by ribonucleoside-diphosphate reductase alpha chain: nrdA; ribonucleoside-diphosphate reductase beta chain: nrdB.
4) dGDP <=> dGTP. ATP + dGDP <=> ADP + dGTP (R01857, EC 2.7.4.6). Catalysed by nucleoside-diphosphate kinase: ndk.
5) New starting compound: CDP => dCDP. dCDP + Thioredoxin disulfide + H2O <=> Thioredoxin + CDP (R02024, EC 1.17.4.1). Catalysed by ribonucleoside-diphosphate reductase alpha chain: nrdA; ribonucleoside-diphosphate reductase beta chain: nrdB.
6) dCDP <=> dCTP. ATP + dCDP <=> ADP + dCTP (R02326, EC 2.7.4.6). Catalysed by nucleoside-diphosphate kinase: ndk.
7) New starting compound: UDP <=> dUDP. dUDP + Thioredoxin disulfide + H2O <=> Thioredoxin + UDP (R02018, EC 1.17.4.1). Catalysed by ribonucleoside-diphosphate reductase alpha chain: nrdA; ribonucleoside-diphosphate reductase beta chain: nrdB.
8) dUDP <=> dUTP. ATP + dUDP <=> ADP + dUTP (R02331, EC 2.7.4.6). Catalysed by nucleoside-diphosphate kinase: ndk.

## Guanine ribonucleotide biosynthesis, IMP => GDP,GTP (module M00050, complete in this genome)
1) IMP => Xanthosine 5'-phosphate. IMP + NAD+ + H2O <=> Xanthosine 5'-phosphate + NADH + H+ (R01130, EC 1.1.1.205). Catalysed by IMP dehydrogenase: guaB (CCAL_0395).
2) Xanthosine 5'-phosphate => GMP. ATP + Xanthosine 5'-phosphate + Ammonia <=> AMP + Diphosphate + GMP (R01230, EC 6.3.5.2). Catalysed by GMP synthase (glutamine-hydrolysing): guaA (CCAL_0430). Alternatively: ATP + Xanthosine 5'-phosphate + L-Glutamine + H2O <=> AMP + Diphosphate + GMP + L-Glutamate (R01231, EC 6.3.5.2). Catalysed by GMP synthase (glutamine-hydrolysing): guaA.
3) GMP <=> GDP. ATP + GMP <=> ADP + GDP (R00332, EC 2.7.4.8). Catalysed by guanylate kinase: gmk (CCAL_0285).
4) GDP <=> GTP. ATP + GDP <=> ADP + GTP (R00330, EC 2.7.4.6). Catalysed by nucleoside-diphosphate kinase: ndk.

## Pyrimidine ribonucleotide biosynthesis, UMP => UDP/UTP,CDP/CTP (module M00052, complete in this genome)
1) UMP <=> UDP. ATP + UMP <=> ADP + UDP (R00158, EC 2.7.4.22). Catalysed by uridylate kinase: pyrH (CCAL_0576).
2) UDP <=> UTP. ATP + UDP <=> ADP + UTP (R00156, EC 2.7.4.6). Catalysed by nucleoside-diphosphate kinase: ndk.
3) UTP => CTP. ATP + UTP + Ammonia <=> ADP + Orthophosphate + CTP (R00571, EC 6.3.4.2). Catalysed by CTP synthase: pyrG (CCAL_1735). Alternatively: ATP + UTP + L-Glutamine + H2O <=> ADP + Orthophosphate + CTP + L-Glutamate (R00573, EC 6.3.4.2). Catalysed by CTP synthase: pyrG.
4) CTP <=> CDP. ATP + CDP <=> ADP + CTP (R00570, EC 2.7.4.6). Catalysed by nucleoside-diphosphate kinase: ndk.

## Adenine ribonucleotide biosynthesis, IMP => ADP,ATP (module M00049, complete in this genome)
1) IMP => N6-(1,2-Dicarboxyethyl)-AMP. GTP + IMP + L-Aspartate <=> GDP + Orthophosphate + N6-(1,2-Dicarboxyethyl)-AMP (R01135, EC 6.3.4.4). Catalysed by adenylosuccinate synthase: purA (CCAL_1541).
2) N6-(1,2-Dicarboxyethyl)-AMP => AMP. N6-(1,2-Dicarboxyethyl)-AMP <=> Fumarate + AMP (R01083, EC 4.3.2.2). Catalysed by adenylosuccinate lyase: purB (CCAL_0047).
3) AMP <=> ADP. ATP + AMP <=> 2 ADP (R00127, EC 2.7.4.3). Catalysed by adenylate kinase: adk (CCAL_0547).
4) ADP <=> ATP. ATP + NDP <=> ADP + Nucleoside triphosphate (R00331, EC 2.7.4.6). Catalysed by nucleoside-diphosphate kinase: ndk.

## Pyrimidine deoxyribonucleotide biosynthesis, UDP => dTTP (module M00938, partly present)
1) UDP <=> dUDP. Reaction R02018 (nrdA, nrdB), as in step 7 of module M00053.
2) dUDP <=> dUTP. Reaction R02331 (ndk), as in step 8 of module M00053.
3) dUTP => dUMP. Reaction R02100. No gene is listed for this step.
4) dUMP => dTMP. 5,10-Methylenetetrahydrofolate + dUMP + NADPH + H+ <=> Tetrahydrofolate + dTMP + NADP+ (R06613, EC 2.1.1.148). Catalysed by thymidylate synthase (FAD): thyX (CCAL_1804).
5) dTMP => dTDP. ATP + dTMP <=> ADP + dTDP (R02094, EC 2.7.4.9). Catalysed by dTMP kinase: tmk (CCAL_0899).
6) dTDP <=> dTTP. ATP + dTDP <=> ADP + dTTP (R02093, EC 2.7.4.6). Catalysed by nucleoside-diphosphate kinase: ndk.

## Adenine ribonucleotide degradation, AMP => Urate (module M00958, partly present)
1) AMP => IMP. Reaction R00181. No gene is listed for this step.
2) IMP => Inosine. IMP + H2O <=> Inosine + Orthophosphate (R01126, EC 3.1.3.5). Catalysed by 5'/3'-nucleotidase: surE (CCAL_1537).
3) From the substrate of step 1: AMP => Adenosine. AMP + H2O <=> Adenosine + Orthophosphate (R00183, EC 3.1.3.5). Catalysed by 5'/3'-nucleotidase: surE.
4) Adenosine => Inosine. Adenosine + H2O <=> Inosine + Ammonia (R01560, EC 3.5.4.4). Catalysed by purine-nucleoside/S-methyl-5'-thioadenosine phosphorylase / adenosine deaminase: CCAL_0278.
5) Inosine <=> Hypoxanthine. Inosine + Orthophosphate <=> Hypoxanthine + alpha-D-Ribose 1-phosphate (R01863, EC 2.4.2.1). Catalysed by purine-nucleoside/S-methyl-5'-thioadenosine phosphorylase / adenosine deaminase: CCAL_0278.
6) Hypoxanthine => Xanthine. Reaction R01768 or R01769. No gene is listed for this step.
7) Xanthine => Urate. Reaction R02103 or R02107. No gene is listed for this step.

## Guanine ribonucleotide degradation, GMP => Urate (module M00959, partly present)
1) GMP => Guanosine. GMP + H2O <=> Guanosine + Orthophosphate (R01227, EC 3.1.3.5). Catalysed by 5'/3'-nucleotidase: surE.
2) Guanosine <=> Guanine. Guanosine + Orthophosphate <=> Guanine + alpha-D-Ribose 1-phosphate (R02147, EC 2.4.2.1). Catalysed by purine-nucleoside/S-methyl-5'-thioadenosine phosphorylase / adenosine deaminase: CCAL_0278.
3) Guanine => Xanthine. Reaction R01676. No gene is listed for this step.
4) Xanthine => Urate. Reaction R02103 or R02107. No gene is listed for this step.

## Further reactions
  Adenine <=> AMP. AMP + Diphosphate <=> Adenine + 5-Phospho-alpha-D-ribose 1-diphosphate (R00190, EC 2.4.2.7). Catalysed by adenine phosphoribosyltransferase: apt (CCAL_0589).
  dGMP => Deoxyguanosine. dGMP + H2O <=> Deoxyguanosine + Orthophosphate (R01968, EC 3.1.3.5). Catalysed by 5'/3'-nucleotidase: surE.
  Guanine => GMP. GMP + Diphosphate <=> Guanine + 5-Phospho-alpha-D-ribose 1-diphosphate (R01229, EC 2.4.2.22). Catalysed by xanthine phosphoribosyltransferase: CCAL_1251.
  dGMP <=> dGDP. ATP + dGMP <=> ADP + dGDP (R02090, EC 2.7.4.8). Catalysed by guanylate kinase: gmk.
  Uracil => UMP. UMP + Diphosphate <=> Uracil + 5-Phospho-alpha-D-ribose 1-diphosphate (R00966, EC 2.4.2.9). Catalysed by uracil phosphoribosyltransferase: upp (CCAL_1608).
  UMP => Uridine. UMP + H2O <=> Uridine + Orthophosphate (R00963, EC 3.1.3.5). Catalysed by 5'/3'-nucleotidase: surE.
  CMP => Cytidine. CMP + H2O <=> Cytidine + Orthophosphate (R00511, EC 3.1.3.5). Catalysed by 5'/3'-nucleotidase: surE.
  dUMP => dUDP. ATP + dUMP <=> ADP + dUDP (R02098, EC 2.7.4.9). Catalysed by dTMP kinase: tmk.
  dUMP => Deoxyuridine. dUMP + H2O <=> Deoxyuridine + Orthophosphate (R02102, EC 3.1.3.5). Catalysed by 5'/3'-nucleotidase: surE.
  dCMP => Deoxycytidine. dCMP + H2O <=> Deoxycytidine + Orthophosphate (R01664, EC 3.1.3.5). Catalysed by 5'/3'-nucleotidase: surE.
  dCTP => dUTP. dCTP + H2O <=> dUTP + Ammonia (R02325, EC 3.5.4.13). Catalysed by dCTP deaminase: dcd (CCAL_1599).
  dTMP => Thymidine. dTMP + H2O <=> Thymidine + Orthophosphate (R01569, EC 3.1.3.5). Catalysed by 5'/3'-nucleotidase: surE.
  dTTP => dTMP. dTTP + H2O <=> dTMP + Diphosphate (R11323, EC 3.6.1.-). Catalysed by nucleoside triphosphate pyrophosphatase: maf (CCAL_1190).
  Adenosine <=> Adenine. Adenosine + Orthophosphate <=> Adenine + alpha-D-Ribose 1-phosphate (R01561, EC 2.4.2.1). Catalysed by purine-nucleoside/S-methyl-5'-thioadenosine phosphorylase / adenosine deaminase: CCAL_0278.
  Xanthine => Xanthosine 5'-phosphate. Xanthosine 5'-phosphate + Diphosphate <=> Xanthine + 5-Phospho-alpha-D-ribose 1-diphosphate (R02142, EC 2.4.2.22). Catalysed by xanthine phosphoribosyltransferase: CCAL_1251.
  Xanthosine 5'-phosphate => Xanthosine. Xanthosine 5'-phosphate + H2O <=> Xanthosine + Orthophosphate (R02719, EC 3.1.3.5). Catalysed by 5'/3'-nucleotidase: surE.
  ATP => dATP. ATP + Formate <=> dATP + CO2 + H2O (R11634, EC 1.1.98.6). Catalysed by ribonucleoside-triphosphate reductase (formate): nrdD2 (CCAL_0010).
  GTP => dGTP. GTP + Formate <=> dGTP + CO2 + H2O (R11633, EC 1.1.98.6). Catalysed by ribonucleoside-triphosphate reductase (formate): nrdD2.
  UTP => UMP. UTP + H2O <=> UMP + Diphosphate (R00662, EC 3.6.1.-). Catalysed by nucleoside triphosphate pyrophosphatase: maf.
  UTP => dUTP. UTP + Formate <=> dUTP + CO2 + H2O (R11635, EC 1.1.98.6). Catalysed by ribonucleoside-triphosphate reductase (formate): nrdD2.
  CTP => CMP. CTP + H2O <=> CMP + Diphosphate (R00515, EC 3.6.1.-). Catalysed by nucleoside triphosphate pyrophosphatase: maf.
  CTP => dCTP. CTP + Formate <=> dCTP + CO2 + H2O (R11636, EC 1.1.98.6). Catalysed by ribonucleoside-triphosphate reductase (formate): nrdD2.
  XTP => Xanthosine 5'-phosphate. XTP + H2O <=> Xanthosine 5'-phosphate + Diphosphate (R02720, EC 3.6.1.66). Catalysed by XTP/dITP diphosphohydrolase: CCAL_1556.
  dIDP <=> dITP. ATP + dIDP <=> ADP + dITP (R03530, EC 2.7.4.6). Catalysed by nucleoside-diphosphate kinase: ndk.
  dITP => 2'-Deoxyinosine 5'-phosphate. dITP + H2O <=> 2'-Deoxyinosine 5'-phosphate + Diphosphate (R03531, EC 3.6.1.66). Catalysed by XTP/dITP diphosphohydrolase: CCAL_1556.
  2'-Deoxyinosine 5'-phosphate => Deoxyinosine. 2'-Deoxyinosine 5'-phosphate + H2O <=> Deoxyinosine + Orthophosphate (R12958, EC 3.1.3.5). Catalysed by 5'/3'-nucleotidase: surE.
  IDP <=> ITP. ATP + IDP <=> ADP + ITP (R00722, EC 2.7.4.6). Catalysed by nucleoside-diphosphate kinase: ndk.
  dAMP <=> dADP. ATP + dAMP <=> ADP + dADP (R01547, EC 2.7.4.3). Catalysed by adenylate kinase: adk.
  dAMP => Deoxyadenosine. dAMP + H2O <=> Deoxyadenosine + Orthophosphate (R02088, EC 3.1.3.5). Catalysed by 5'/3'-nucleotidase: surE.

## Modules complete in this genome
  Adenine ribonucleotide biosynthesis, IMP => ADP,ATP (M00049)
  Guanine ribonucleotide biosynthesis, IMP => GDP,GTP (M00050)
  Pyrimidine ribonucleotide biosynthesis, UMP => UDP/UTP,CDP/CTP (M00052)
  Deoxyribonucleotide biosynthesis, ADP/GDP/CDP/UDP => dATP/dGTP/dCTP/dUTP (M00053)
